Transport reactions in Homo sapiens (part 2 of 21)
Subsystem of blankName (saracardoso/Metabolic_Models), a genome-scale metabolic model of Homo sapiens. It holds 4034 reactions and 586 genes.

174. Transport of Kynurenic Acid (MAR09589)
   4-hydroxy-2-quinolinecarboxylic acid [extracellular] <-> 4-hydroxy-2-quinolinecarboxylic acid [cytosol]

175. Transport by Oat1/Oat3 into Extracellular Space (MAR11811)
   AKG [cytosol] + 5-hydroxytryptophol [extracellular] <-> 5-hydroxytryptophol [cytosol] + AKG [extracellular]
   Genes: SLC22A8 or SLC22A6
   Evidence: PMID 14737013

176. Folate Transport by Oats (MAR09884)
   folate [extracellular] + sulfate [cytosol] -> folate [cytosol] + sulfate [extracellular]
   Genes: SLC22A7 or SLC22A8 or SLC22A11 Closed in the default model.

177. MAR04946
   2 HCO3- [cytosol] + sulfate [extracellular] -> 2 HCO3- [extracellular] + sulfate [cytosol]
   Genes: SLC26A3 or SLC26A8 or SLC26A1 or SLC26A7 or SLC26A2 or SLC26A9 or SLC26A11
   Evidence: PMID 12759755 Closed in the default model.

178. Transport of Phosphoenolpyruvate (MAR09112), EC 1.5.1.2
   HCO3- [extracellular] + PEP [cytosol] <-> HCO3- [cytosol] + PEP [extracellular]

179. MAR01900
   HCO3- [cytosol] + noradrenaline [extracellular] + S-glutathionyl-ethacrynic acid [cytosol] -> HCO3- [extracellular] + noradrenaline [cytosol] + S-glutathionyl-ethacrynic acid [extracellular]
   Genes: SLC7A9 or SLCO1A2 or SLCO1B3
   Evidence: PMID 14579113 Closed in the default model.

180. Transport of Deoxycholate, Antiport with Bicarbonate (MAR10015)
   3alpha,12alpha-dihydroxy-5beta-cholanate [cytosol] + HCO3- [extracellular] <-> HCO3- [cytosol] + 3alpha,12alpha-dihydroxy-5beta-cholanate [extracellular]
   Evidence: PMID 9334206

181. MAR01901
   glutathionyl-leukotriene C4 [cytosol] + HCO3- [cytosol] + serotonin [extracellular] -> glutathionyl-leukotriene C4 [extracellular] + HCO3- [extracellular] + serotonin [cytosol]
   Genes: SLC7A9 or SLCO1A2 or SLCO1B3
   Evidence: PMID 14579113 Closed in the default model.

182. Transport of Taurodeoxycholate, Antiport with Bicarbonate (MAR10021)
   HCO3- [extracellular] + taurodeoxycholate [cytosol] <-> HCO3- [cytosol] + taurodeoxycholate [extracellular]
   Evidence: PMID 9334206

183. MAR01902
   HCO3- [cytosol] + serotonin [extracellular] + S-glutathionyl-2-4-dinitrobenzene [cytosol] -> HCO3- [extracellular] + serotonin [cytosol] + S-glutathionyl-2-4-dinitrobenzene [extracellular]
   Genes: SLC7A9 or SLCO1A2 or SLCO1B3
   Evidence: PMID 14579113 Closed in the default model.

184. Transport of 5Beta-Cholestane-3Alpha, 7Alpha, 12Alpha, 24S, 25-Pentol, Atiport with Bicarbonate (MAR10156)
   HCO3- [extracellular] + 5beta-cholestane-3alpha,7alpha,12alpha,24s,25-pentol [cytosol] -> HCO3- [cytosol] + 5beta-cholestane-3alpha,7alpha,12alpha,24s,25-pentol [extracellular]
   Evidence: PMID 9334206 Closed in the default model.

185. MAR01903
   HCO3- [cytosol] + serotonin [extracellular] + S-glutathionyl-ethacrynic acid [cytosol] -> HCO3- [extracellular] + serotonin [cytosol] + S-glutathionyl-ethacrynic acid [extracellular]
   Genes: SLC7A9 or SLCO1A2 or SLCO1B3
   Evidence: PMID 14579113 Closed in the default model.

186. Malonate Transport, Antiport with Bicarbonate (MAR10362)
   HCO3- [extracellular] + malonate [cytosol] -> HCO3- [cytosol] + malonate [extracellular]
   Evidence: PMID 3627105 Closed in the default model.

187. MAR01904
   acetylcholine [extracellular] + glutathionyl-leukotriene C4 [cytosol] + HCO3- [cytosol] -> acetylcholine [cytosol] + glutathionyl-leukotriene C4 [extracellular] + HCO3- [extracellular]
   Genes: SLC7A9 or SLCO1A2 or SLCO1B3
   Evidence: PMID 14579113 Closed in the default model.

188. MAR06245
   acetylcholine [cytosol] -> acetylcholine [extracellular]
   Genes: SLC22A2 or SLC22A3 or SLC22A1
   Evidence: PMID 12883891 Closed in the default model.

189. MAR01905
   acetylcholine [extracellular] + HCO3- [cytosol] + S-glutathionyl-2-4-dinitrobenzene [cytosol] -> acetylcholine [cytosol] + HCO3- [extracellular] + S-glutathionyl-2-4-dinitrobenzene [extracellular]
   Genes: SLC7A9 or SLCO1A2 or SLCO1B3
   Evidence: PMID 14579113 Closed in the default model.

190. MAR07681
   3 acetylcholine [cytosol] + 2 ATP [cytosol] + 2 H2O [cytosol] -> 3 acetylcholine [extracellular] + 2 ADP [cytosol] + 2 H+ [cytosol] + 2 Pi [cytosol]
   Genes: SLC18A3 Closed in the default model.

191. MAR01906
   acetylcholine [extracellular] + HCO3- [cytosol] + S-glutathionyl-ethacrynic acid [cytosol] -> acetylcholine [cytosol] + HCO3- [extracellular] + S-glutathionyl-ethacrynic acid [extracellular]
   Genes: SLC7A9 or SLCO1A2 or SLCO1B3
   Evidence: PMID 14579113 Closed in the default model.

192. MAR08363
   acetylcholine [cytosol] -> acetylcholine [nucleus] Closed in the default model.

193. Acetylcholine Secretion via Secretory Vesicle (ATP Driven) (MAR00058)
   acetylcholine [cytosol] + ATP [cytosol] + H2O [cytosol] -> acetylcholine [extracellular] + ADP [cytosol] + H+ [cytosol] + Pi [cytosol]
   Genes: SLC18A3
   Evidence: PMID 12827358, 15383652 Closed in the default model.

194. MAR06216
   acetylcholine [extracellular] + GSH [cytosol] + HCO3- [cytosol] -> acetylcholine [cytosol] + GSH [extracellular] + HCO3- [extracellular]
   Genes: SLCO1A2 and SLCO1B3
   Evidence: PMID 14579113 Closed in the default model.

195. Chenodeoxycholic acid 3-sulfate transport via bicarbonate countertransport (MAR12182)
   HCO3- [cytosol] + sulfochenodeoxycholate [extracellular] <-> HCO3- [extracellular] + sulfochenodeoxycholate [cytosol]
   Genes: SLCO1B3 or SLCO1B1
   Evidence: PMID 19131563

196. Ursodeoxycholic acid 3-sulfate transport via bicarbonate countertransport (MAR12304)
   HCO3- [cytosol] + Ursodeoxycholic acid 3-sulfate [extracellular] <-> HCO3- [extracellular] + Ursodeoxycholic acid 3-sulfate [cytosol]
   Genes: SLCO1B3 or SLCO1B1
   Evidence: PMID 19131563

197. Ursodeoxycholic acid transport via bicarbonate countertransport (MAR12306)
   HCO3- [cytosol] + ursodeoxycholate [extracellular] <-> HCO3- [extracellular] + ursodeoxycholate [cytosol]
   Genes: SLCO1B3 or SLCO1B1 or SLC51A or SLC51B
   Evidence: PMID 25210150, 26579438

198. Transport of Bile Acid, Ursodeoxycholate, Active Transport (MAR10453)
   ATP [cytosol] + H2O [cytosol] + ursodeoxycholate [cytosol] -> ADP [cytosol] + H+ [cytosol] + Pi [cytosol] + ursodeoxycholate [extracellular]
   Genes: ABCC2 or ABCB11 or ABCC3 or ABCC4
   Evidence: PMID 19498215 Closed in the default model.

199. MAR06063
   GSH [cytosol] + HCO3- [cytosol] + ursodeoxycholate [extracellular] -> GSH [extracellular] + HCO3- [extracellular] + ursodeoxycholate [cytosol]
   Genes: SLCO1A2 and SLCO1B3
   Evidence: PMID 11076394, 11076396, 14579113 Closed in the default model.

200. MAR06077
   glutathionyl-leukotriene C4 [cytosol] + HCO3- [cytosol] + ursodeoxycholate [extracellular] -> glutathionyl-leukotriene C4 [extracellular] + HCO3- [extracellular] + ursodeoxycholate [cytosol]
   Genes: SLCO1A2 and SLCO1B3
   Evidence: PMID 11076394, 11076396, 14579113 Closed in the default model.

201. MAR06078
   HCO3- [cytosol] + S-glutathionyl-2-4-dinitrobenzene [cytosol] + ursodeoxycholate [extracellular] -> HCO3- [extracellular] + S-glutathionyl-2-4-dinitrobenzene [extracellular] + ursodeoxycholate [cytosol]
   Genes: SLCO1A2 and SLCO1B3
   Evidence: PMID 11076394, 11076396, 14579113 Closed in the default model.

202. MAR06079
   HCO3- [cytosol] + S-glutathionyl-ethacrynic acid [cytosol] + ursodeoxycholate [extracellular] -> HCO3- [extracellular] + S-glutathionyl-ethacrynic acid [extracellular] + ursodeoxycholate [cytosol]
   Genes: SLCO1A2 and SLCO1B3
   Evidence: PMID 11076394, 11076396, 14579113 Closed in the default model.

203. Ursodeoxycholic acid transport via sodium cotransport (MAR12307)
   2 Na+ [extracellular] + ursodeoxycholate [extracellular] -> 2 Na+ [cytosol] + ursodeoxycholate [cytosol]
   Genes: SLC10A1 or SLC10A2
   Evidence: PMID 25210150, 26579438 Closed in the default model.

204. Ursodeoxycholic acid 3-sulfate ABC bile acid transporter (MAR12303)
   ATP [cytosol] + H2O [cytosol] + Ursodeoxycholic acid 3-sulfate [cytosol] -> ADP [cytosol] + H+ [cytosol] + Pi [cytosol] + Ursodeoxycholic acid 3-sulfate [extracellular]
   Genes: ABCC2 or ABCC3 or ABCG2 or ABCC4
   Evidence: PMID 19131563, 25210150 Closed in the default model.

205. Transport of Bile Acid, Sulfochenodeoxycholate, Active Transport (MAR10454)
   ATP [cytosol] + H2O [cytosol] + sulfochenodeoxycholate [cytosol] -> ADP [cytosol] + H+ [cytosol] + Pi [cytosol] + sulfochenodeoxycholate [extracellular]
   Genes: ABCC2 or ABCC3 or ABCG2 or ABCC4
   Evidence: PMID 19498215 Closed in the default model.

206. MAR05439
   2 Na+ [extracellular] + sulfochenodeoxycholate [extracellular] -> 2 Na+ [cytosol] + sulfochenodeoxycholate [cytosol]
   Genes: SLC10A1 or SLC10A2
   Evidence: PMID 11076396, 11819755, 17404808, 6384004 Closed in the default model.

207. MAR06092
   glutathionyl-leukotriene C4 [cytosol] + HCO3- [cytosol] + sulfochenodeoxycholate [extracellular] -> glutathionyl-leukotriene C4 [extracellular] + HCO3- [extracellular] + sulfochenodeoxycholate [cytosol]
   Genes: SLCO1A2 and SLCO1B3
   Evidence: PMID 11076394, 11076396, 14579113 Closed in the default model.

208. MAR06093
   HCO3- [cytosol] + S-glutathionyl-2-4-dinitrobenzene [cytosol] + sulfochenodeoxycholate [extracellular] -> HCO3- [extracellular] + S-glutathionyl-2-4-dinitrobenzene [extracellular] + sulfochenodeoxycholate [cytosol]
   Genes: SLCO1A2 and SLCO1B3
   Evidence: PMID 11076394, 11076396, 14579113 Closed in the default model.

209. MAR06094
   HCO3- [cytosol] + S-glutathionyl-ethacrynic acid [cytosol] + sulfochenodeoxycholate [extracellular] -> HCO3- [extracellular] + S-glutathionyl-ethacrynic acid [extracellular] + sulfochenodeoxycholate [cytosol]
   Genes: SLCO1A2 and SLCO1B3
   Evidence: PMID 11076394, 11076396, 14579113 Closed in the default model.

210. MAR01907
   dopamine [extracellular] + glutathionyl-leukotriene C4 [cytosol] + HCO3- [cytosol] -> dopamine [cytosol] + glutathionyl-leukotriene C4 [extracellular] + HCO3- [extracellular]
   Genes: SLC7A9 or SLCO1A2 or SLCO1B3
   Evidence: PMID 14579113 Closed in the default model.

211. MAR06732
   dopamine [cytosol] -> dopamine [extracellular]
   Genes: SLC22A2 or SLC22A3 or SLC29A4 or SLC22A1
   Evidence: PMID 12883891 Closed in the default model.

212. MAR01908
   dopamine [extracellular] + HCO3- [cytosol] + S-glutathionyl-2-4-dinitrobenzene [cytosol] -> dopamine [cytosol] + HCO3- [extracellular] + S-glutathionyl-2-4-dinitrobenzene [extracellular]
   Genes: SLC7A9 or SLCO1A2 or SLCO1B3
   Evidence: PMID 14579113 Closed in the default model.

213. MAR07636
   2 ATP [cytosol] + 3 dopamine [cytosol] + 2 H2O [cytosol] -> 2 ADP [cytosol] + 3 dopamine [extracellular] + 2 H+ [cytosol] + 2 Pi [cytosol]
   Genes: SLC18A1 or SLC18A2

214. MAR01909
   dopamine [extracellular] + HCO3- [cytosol] + S-glutathionyl-ethacrynic acid [cytosol] -> dopamine [cytosol] + HCO3- [extracellular] + S-glutathionyl-ethacrynic acid [extracellular]
   Genes: SLC7A9 or SLCO1A2 or SLCO1B3
   Evidence: PMID 14579113 Closed in the default model.

215. Secretion of Dopamine via Secretory Vesicle (ATP Driven) (MAR00334), EC 2.1.1.6
   ATP [cytosol] + dopamine [cytosol] + H2O [cytosol] -> ADP [cytosol] + dopamine [extracellular] + H+ [cytosol] + Pi [cytosol]
   Genes: SLC18A1 or SLC18A2
   Evidence: PMID 12827358, 15383652 Closed in the default model.

216. MAR06217
   dopamine [extracellular] + GSH [cytosol] + HCO3- [cytosol] -> dopamine [cytosol] + GSH [extracellular] + HCO3- [extracellular]
   Genes: SLCO1A2 and SLCO1B3
   Evidence: PMID 14579113 Closed in the default model.

217. MAR06733
   dopamine [extracellular] + 2 Na+ [extracellular] -> dopamine [cytosol] + 2 Na+ [cytosol]
   Genes: SLC6A2 or SLC6A3 Closed in the default model.

218. MAR09614
   dopamine [extracellular] + Na+ [extracellular] -> dopamine [cytosol] + Na+ [cytosol]
   Genes: SLC6A3 Closed in the default model.

219. Dopa Transport by Ent4 (MAR09878)
   dopamine [extracellular] + H+ [extracellular] -> dopamine [cytosol] + H+ [cytosol]
   Genes: SLC29A4 Closed in the default model.

220. MAR04433
   glutathionyl-leukotriene C4 [cytosol] + HCO3- [cytosol] + histamine [extracellular] -> glutathionyl-leukotriene C4 [extracellular] + HCO3- [extracellular] + histamine [cytosol]
   Genes: SLCO1A2 and SLCO1B3
   Evidence: PMID 14579113 Closed in the default model.

221. MAR04999
   histamine [cytosol] -> histamine [extracellular]
   Genes: SLC22A2 or SLC22A3 or SLC22A1
   Evidence: PMID 12883891 Closed in the default model.

222. MAR04434
   HCO3- [cytosol] + histamine [extracellular] + S-glutathionyl-2-4-dinitrobenzene [cytosol] -> HCO3- [extracellular] + histamine [cytosol] + S-glutathionyl-2-4-dinitrobenzene [extracellular]
   Genes: SLCO1A2 and SLCO1B3
   Evidence: PMID 14579113 Closed in the default model.

223. MAR07633
   2 ATP [cytosol] + 2 H2O [cytosol] + 3 histamine [cytosol] -> 2 ADP [cytosol] + 2 H+ [cytosol] + 3 histamine [extracellular] + 2 Pi [cytosol]
   Genes: SLC18A1 or SLC18A2

224. MAR04435
   HCO3- [cytosol] + histamine [extracellular] + S-glutathionyl-ethacrynic acid [cytosol] -> HCO3- [extracellular] + histamine [cytosol] + S-glutathionyl-ethacrynic acid [extracellular]
   Genes: SLCO1A2 and SLCO1B3
   Evidence: PMID 14579113 Closed in the default model.

225. Histamine Secretion via Secretory Vesicle (ATP Driven) (MAR01442), EC 2.7.1.1
   ATP [cytosol] + H2O [cytosol] + histamine [cytosol] -> ADP [cytosol] + H+ [cytosol] + histamine [extracellular] + Pi [cytosol]
   Genes: SLC18A1 or SLC18A2
   Evidence: PMID 12827358, 15383652 Closed in the default model.

226. MAR04436
   GSH [cytosol] + HCO3- [cytosol] + histamine [extracellular] -> GSH [extracellular] + HCO3- [extracellular] + histamine [cytosol]
   Genes: SLCO1A2 and SLCO1B3
   Evidence: PMID 14579113 Closed in the default model.

227. S-Adenosyl-L-Methionine:Histamine N-Tele-Methyltransferase, Extracellular (MAR11777)
   histamine + SAM -> H+ + SAH + N-methylhistamine  (extracellular)
   Genes: HNMT
   Evidence: PMID 12358773

228. MAR05432
   HCO3- [cytosol] + Na+ [cytosol] -> HCO3- [extracellular] + Na+ [extracellular]
   Genes: SLC4A7

229. MAR05448
   HCO3- [cytosol] + 2 Na+ [cytosol] -> HCO3- [extracellular] + 2 Na+ [extracellular]
   Genes: SLC4A4 or SLC4A5
   Evidence: PMID 14722772 Closed in the default model.

230. MAR06065
   glycoursodeoxycholate [extracellular] + GSH [cytosol] + HCO3- [cytosol] -> glycoursodeoxycholate [cytosol] + GSH [extracellular] + HCO3- [extracellular]
   Genes: SLCO1A2 and SLCO1B3
   Evidence: PMID 11076394, 11076396, 14579113 Closed in the default model.

231. MAR06067
   GSH [cytosol] + HCO3- [cytosol] + sulfotaurolithocholate [extracellular] -> GSH [extracellular] + HCO3- [extracellular] + sulfotaurolithocholate [cytosol]
   Genes: SLCO1A2 and SLCO1B3
   Evidence: PMID 11076394, 11076396, 14579113 Closed in the default model.

232. MAR06392
   ATP [cytosol] + H2O [cytosol] + sulfotaurolithocholate [cytosol] -> ADP [cytosol] + H+ [cytosol] + Pi [cytosol] + sulfotaurolithocholate [extracellular]
   Genes: ABCC1
   Evidence: PMID 17404808

233. MAR06089
   glutathionyl-leukotriene C4 [cytosol] + HCO3- [cytosol] + sulfotaurolithocholate [extracellular] -> glutathionyl-leukotriene C4 [extracellular] + HCO3- [extracellular] + sulfotaurolithocholate [cytosol]
   Genes: SLCO1A2 and SLCO1B3
   Evidence: PMID 11076394, 11076396, 14579113 Closed in the default model.

234. MAR06090
   HCO3- [cytosol] + S-glutathionyl-2-4-dinitrobenzene [cytosol] + sulfotaurolithocholate [extracellular] -> HCO3- [extracellular] + S-glutathionyl-2-4-dinitrobenzene [extracellular] + sulfotaurolithocholate [cytosol]
   Genes: SLCO1A2 and SLCO1B3
   Evidence: PMID 11076394, 11076396, 14579113 Closed in the default model.

235. MAR06091
   HCO3- [cytosol] + S-glutathionyl-ethacrynic acid [cytosol] + sulfotaurolithocholate [extracellular] -> HCO3- [extracellular] + S-glutathionyl-ethacrynic acid [extracellular] + sulfotaurolithocholate [cytosol]
   Genes: SLCO1A2 and SLCO1B3
   Evidence: PMID 11076394, 11076396, 14579113 Closed in the default model.

236. MAR09621
   Na+ [extracellular] + sulfotaurolithocholate [extracellular] -> Na+ [cytosol] + sulfotaurolithocholate [cytosol]
   Genes: SLC10A6

237. MAR06068
   glutathionyl-leukotriene C4 [cytosol] + HCO3- [cytosol] + lithocholate [extracellular] -> glutathionyl-leukotriene C4 [extracellular] + HCO3- [extracellular] + lithocholate [cytosol]
   Genes: SLCO1A2 and SLCO1B3
   Evidence: PMID 11076394, 11076396, 14579113 Closed in the default model.

238. Transport of Lithocholate, Active Transport (MAR10010), EC 6.3.2.11
   ATP [cytosol] + H2O [cytosol] + lithocholate [cytosol] -> ADP [cytosol] + H+ [cytosol] + lithocholate [extracellular] + Pi [cytosol]
   Genes: ABCB11 or ABCC3 or ABCC11
   Evidence: PMID 19498215 Closed in the default model.

239. MAR06069
   HCO3- [cytosol] + lithocholate [extracellular] + S-glutathionyl-2-4-dinitrobenzene [cytosol] -> HCO3- [extracellular] + lithocholate [cytosol] + S-glutathionyl-2-4-dinitrobenzene [extracellular]
   Genes: SLCO1A2 and SLCO1B3
   Evidence: PMID 11076394, 11076396, 14579113 Closed in the default model.

240. Transport of Lithocholate, Sodium Symport (MAR10011)
   lithocholate [cytosol] + Na+ [cytosol] -> lithocholate [extracellular] + Na+ [extracellular]
   Genes: SLC10A1
   Evidence: PMID 19498215 Closed in the default model.

241. MAR06070
   HCO3- [cytosol] + lithocholate [extracellular] + S-glutathionyl-ethacrynic acid [cytosol] -> HCO3- [extracellular] + lithocholate [cytosol] + S-glutathionyl-ethacrynic acid [extracellular]
   Genes: SLCO1A2 and SLCO1B3
   Evidence: PMID 11076394, 11076396, 14579113 Closed in the default model.

242. MAR06071
   glutathionyl-leukotriene C4 [cytosol] + HCO3- [cytosol] + taurolithocholate [extracellular] -> glutathionyl-leukotriene C4 [extracellular] + HCO3- [extracellular] + taurolithocholate [cytosol]
   Genes: SLCO1A2 and SLCO1B3
   Evidence: PMID 11076394, 11076396, 14579113 Closed in the default model.

243. Transprot of Taurolithocholate, Peroxisomal (MAR11365)
   taurolithocholate [cytosol] -> taurolithocholate [peroxisome] Closed in the default model.

244. MAR06072
   HCO3- [cytosol] + S-glutathionyl-2-4-dinitrobenzene [cytosol] + taurolithocholate [extracellular] -> HCO3- [extracellular] + S-glutathionyl-2-4-dinitrobenzene [extracellular] + taurolithocholate [cytosol]
   Genes: SLCO1A2 and SLCO1B3
   Evidence: PMID 11076394, 11076396, 14579113 Closed in the default model.

245. MAR06073
   HCO3- [cytosol] + S-glutathionyl-ethacrynic acid [cytosol] + taurolithocholate [extracellular] -> HCO3- [extracellular] + S-glutathionyl-ethacrynic acid [extracellular] + taurolithocholate [cytosol]
   Genes: SLCO1A2 and SLCO1B3
   Evidence: PMID 11076394, 11076396, 14579113 Closed in the default model.

246. MAR06074
   glutathionyl-leukotriene C4 [cytosol] + glycolithocholate [extracellular] + HCO3- [cytosol] -> glutathionyl-leukotriene C4 [extracellular] + glycolithocholate [cytosol] + HCO3- [extracellular]
   Genes: SLCO1A2 and SLCO1B3
   Evidence: PMID 11076394, 11076396, 14579113 Closed in the default model.

247. MAR06075
   glycolithocholate [extracellular] + HCO3- [cytosol] + S-glutathionyl-2-4-dinitrobenzene [cytosol] -> glycolithocholate [cytosol] + HCO3- [extracellular] + S-glutathionyl-2-4-dinitrobenzene [extracellular]
   Genes: SLCO1A2 and SLCO1B3
   Evidence: PMID 11076394, 11076396, 14579113 Closed in the default model.

248. MAR06076
   glycolithocholate [extracellular] + HCO3- [cytosol] + S-glutathionyl-ethacrynic acid [cytosol] -> glycolithocholate [cytosol] + HCO3- [extracellular] + S-glutathionyl-ethacrynic acid [extracellular]
   Genes: SLCO1A2 and SLCO1B3
   Evidence: PMID 11076394, 11076396, 14579113 Closed in the default model.

249. MAR06080
   glutathionyl-leukotriene C4 [cytosol] + HCO3- [cytosol] + tauroursodeoxycholate [extracellular] -> glutathionyl-leukotriene C4 [extracellular] + HCO3- [extracellular] + tauroursodeoxycholate [cytosol]
   Genes: SLCO1A2 and SLCO1B3
   Evidence: PMID 11076394, 11076396, 14579113 Closed in the default model.

250. MAR06081
   HCO3- [cytosol] + S-glutathionyl-2-4-dinitrobenzene [cytosol] + tauroursodeoxycholate [extracellular] -> HCO3- [extracellular] + S-glutathionyl-2-4-dinitrobenzene [extracellular] + tauroursodeoxycholate [cytosol]
   Genes: SLCO1A2 and SLCO1B3
   Evidence: PMID 11076394, 11076396, 14579113 Closed in the default model.

251. MAR06082
   HCO3- [cytosol] + S-glutathionyl-ethacrynic acid [cytosol] + tauroursodeoxycholate [extracellular] -> HCO3- [extracellular] + S-glutathionyl-ethacrynic acid [extracellular] + tauroursodeoxycholate [cytosol]
   Genes: SLCO1A2 and SLCO1B3
   Evidence: PMID 11076394, 11076396, 14579113 Closed in the default model.

252. MAR06084
   glycoursodeoxycholate [extracellular] + HCO3- [cytosol] + S-glutathionyl-2-4-dinitrobenzene [cytosol] -> glycoursodeoxycholate [cytosol] + HCO3- [extracellular] + S-glutathionyl-2-4-dinitrobenzene [extracellular]
   Genes: SLCO1A2 and SLCO1B3
   Evidence: PMID 11076394, 11076396, 14579113 Closed in the default model.

253. MAR06085
   glycoursodeoxycholate [extracellular] + HCO3- [cytosol] + S-glutathionyl-ethacrynic acid [cytosol] -> glycoursodeoxycholate [cytosol] + HCO3- [extracellular] + S-glutathionyl-ethacrynic acid [extracellular]
   Genes: SLCO1A2 and SLCO1B3
   Evidence: PMID 11076394, 11076396, 14579113 Closed in the default model.

254. MAR06086
   glutathionyl-leukotriene C4 [cytosol] + HCO3- [cytosol] + sulfoglycolithocholate [extracellular] -> glutathionyl-leukotriene C4 [extracellular] + HCO3- [extracellular] + sulfoglycolithocholate [cytosol]
   Genes: SLCO1A2 and SLCO1B3
   Evidence: PMID 11076394, 11076396, 14579113 Closed in the default model.

255. MAR06087
   HCO3- [cytosol] + S-glutathionyl-2-4-dinitrobenzene [cytosol] + sulfoglycolithocholate [extracellular] -> HCO3- [extracellular] + S-glutathionyl-2-4-dinitrobenzene [extracellular] + sulfoglycolithocholate [cytosol]
   Genes: SLCO1A2 and SLCO1B3
   Evidence: PMID 11076394, 11076396, 14579113 Closed in the default model.

256. MAR06088
   HCO3- [cytosol] + S-glutathionyl-ethacrynic acid [cytosol] + sulfoglycolithocholate [extracellular] -> HCO3- [extracellular] + S-glutathionyl-ethacrynic acid [extracellular] + sulfoglycolithocholate [cytosol]
   Genes: SLCO1A2 and SLCO1B3
   Evidence: PMID 11076394, 11076396, 14579113 Closed in the default model.

257. MAR06096
   HCO3- [cytosol] + thyroxine [extracellular] -> HCO3- [extracellular] + thyroxine [cytosol]
   Genes: SLCO1A2 or SLCO4A1 or SLCO1B1 or SLCO1C1 Closed in the default model.

258. MAR06055
   thyroxine [cytosol] <-> thyroxine [extracellular]
   Genes: SLCO4A1 or SLCO1B1 or SLCO1C1 or SLC16A2 or SLCO3A1
   Evidence: PMID 12883891, 12856180, 11023036, 1554704, 18021224, 4553030, 793184, 8725559, 8781017, 12739169

259. MAR06097
   GSH [cytosol] + HCO3- [cytosol] + thyroxine [extracellular] -> GSH [extracellular] + HCO3- [extracellular] + thyroxine [cytosol]
   Genes: SLCO1A2 and SLCO1B3
   Evidence: PMID 11076394, 11076396, 14579113 Closed in the default model.

260. MAR06111
   glutathionyl-leukotriene C4 [cytosol] + HCO3- [cytosol] + thyroxine [extracellular] -> glutathionyl-leukotriene C4 [extracellular] + HCO3- [extracellular] + thyroxine [cytosol]
   Genes: SLCO1A2 and SLCO1B3
   Evidence: PMID 14579113, 11076396 Closed in the default model.

261. MAR06112
   HCO3- [cytosol] + S-glutathionyl-2-4-dinitrobenzene [cytosol] + thyroxine [extracellular] -> HCO3- [extracellular] + S-glutathionyl-2-4-dinitrobenzene [extracellular] + thyroxine [cytosol]
   Genes: SLCO1A2 and SLCO1B3
   Evidence: PMID 14579113, 11076396 Closed in the default model.

262. MAR06113
   HCO3- [cytosol] + S-glutathionyl-ethacrynic acid [cytosol] + thyroxine [extracellular] -> HCO3- [extracellular] + S-glutathionyl-ethacrynic acid [extracellular] + thyroxine [cytosol]
   Genes: SLCO1A2 and SLCO1B3
   Evidence: PMID 14579113, 11076396 Closed in the default model.

263. MAR06098
   HCO3- [cytosol] + triiodothyronine [extracellular] -> HCO3- [extracellular] + triiodothyronine [cytosol]
   Genes: SLCO1A2 or SLCO4A1 or SLCO1B3 or SLCO1B1 or SLCO1C1 Closed in the default model.

264. MAR06056
   triiodothyronine [cytosol] <-> triiodothyronine [extracellular]
   Genes: SLC16A2
   Evidence: PMID 12883891, 12856180, 11023036, 1554704, 18021224, 4553030, 793184, 8725559, 8781017, 12739169

265. MAR06099
   GSH [cytosol] + HCO3- [cytosol] + triiodothyronine [extracellular] -> GSH [extracellular] + HCO3- [extracellular] + triiodothyronine [cytosol]
   Genes: SLCO1A2 and SLCO1B3
   Evidence: PMID 11076394, 11076396, 14579113 Closed in the default model.

266. MAR06797
   triiodothyronine [cytosol] <-> triiodothyronine [endoplasmic reticulum]

267. MAR06114
   glutathionyl-leukotriene C4 [cytosol] + HCO3- [cytosol] + triiodothyronine [extracellular] -> glutathionyl-leukotriene C4 [extracellular] + HCO3- [extracellular] + triiodothyronine [cytosol]
   Genes: SLCO1A2 and SLCO1B3
   Evidence: PMID 14579113, 11076396 Closed in the default model.

268. MAR06115
   HCO3- [cytosol] + S-glutathionyl-2-4-dinitrobenzene [cytosol] + triiodothyronine [extracellular] -> HCO3- [extracellular] + S-glutathionyl-2-4-dinitrobenzene [extracellular] + triiodothyronine [cytosol]
   Genes: SLCO1A2 and SLCO1B3
   Evidence: PMID 14579113, 11076396 Closed in the default model.

269. MAR06116
   HCO3- [cytosol] + S-glutathionyl-ethacrynic acid [cytosol] + triiodothyronine [extracellular] -> HCO3- [extracellular] + S-glutathionyl-ethacrynic acid [extracellular] + triiodothyronine [cytosol]
   Genes: SLCO1A2 and SLCO1B3
   Evidence: PMID 14579113, 11076396 Closed in the default model.

270. MAR06100
   GSH [cytosol] + HCO3- [cytosol] + reverse triiodthyronine [extracellular] -> GSH [extracellular] + HCO3- [extracellular] + reverse triiodthyronine [cytosol]
   Genes: SLCO1A2 and SLCO1B3
   Evidence: PMID 11076394, 11076396, 14579113 Closed in the default model.

271. MAR06257
   reverse triiodthyronine [cytosol] -> reverse triiodthyronine [extracellular]
   Genes: SLCO4A1 or SLCO1B1 or SLCO1C1
   Evidence: PMID 12883891, 12856180, 11023036, 1554704, 18021224, 4553030, 793184, 8725559, 8781017, 12739169 Closed in the default model.

272. MAR06117
   glutathionyl-leukotriene C4 [cytosol] + HCO3- [cytosol] + reverse triiodthyronine [extracellular] -> glutathionyl-leukotriene C4 [extracellular] + HCO3- [extracellular] + reverse triiodthyronine [cytosol]
   Genes: SLCO1A2 and SLCO1B3
   Evidence: PMID 14579113, 11076396 Closed in the default model.

273. MAR06118
   HCO3- [cytosol] + reverse triiodthyronine [extracellular] + S-glutathionyl-2-4-dinitrobenzene [cytosol] -> HCO3- [extracellular] + reverse triiodthyronine [cytosol] + S-glutathionyl-2-4-dinitrobenzene [extracellular]
   Genes: SLCO1A2 and SLCO1B3
   Evidence: PMID 14579113, 11076396 Closed in the default model.

274. MAR06119
   HCO3- [cytosol] + reverse triiodthyronine [extracellular] + S-glutathionyl-ethacrynic acid [cytosol] -> HCO3- [extracellular] + reverse triiodthyronine [cytosol] + S-glutathionyl-ethacrynic acid [extracellular]
   Genes: SLCO1A2 and SLCO1B3
   Evidence: PMID 14579113, 11076396 Closed in the default model.

275. MAR06101
   HCO3- [cytosol] + prostaglandin E2 [extracellular] -> HCO3- [extracellular] + prostaglandin E2 [cytosol]
   Genes: SLCO1A2 or SLCO4A1 or SLCO2A1 or SLCO3A1 Closed in the default model.

276. MAR08935
   ATP [cytosol] + H2O [cytosol] + prostaglandin E2 [cytosol] -> ADP [cytosol] + H+ [cytosol] + Pi [cytosol] + prostaglandin E2 [extracellular]
   Genes: ABCC4

277. MAR06102
   GSH [cytosol] + HCO3- [cytosol] + prostaglandin E2 [extracellular] -> GSH [extracellular] + HCO3- [extracellular] + prostaglandin E2 [cytosol]
   Genes: SLCO1A2 and SLCO1B3
   Evidence: PMID 11076394, 11076396, 14579113 Closed in the default model.

278. Transport of Prostaglandin E2, Endoplasmatic Reticulum (MAR11366), EC 6.2.1.2
   prostaglandin E2 [endoplasmic reticulum] <-> prostaglandin E2 [cytosol]

279. MAR06120
   glutathionyl-leukotriene C4 [cytosol] + HCO3- [cytosol] + prostaglandin E2 [extracellular] -> glutathionyl-leukotriene C4 [extracellular] + HCO3- [extracellular] + prostaglandin E2 [cytosol]
   Genes: SLCO1A2 and SLCO1B3
   Evidence: PMID 14579113, 11076396 Closed in the default model.

280. MAR06121
   HCO3- [cytosol] + prostaglandin E2 [extracellular] + S-glutathionyl-2-4-dinitrobenzene [cytosol] -> HCO3- [extracellular] + prostaglandin E2 [cytosol] + S-glutathionyl-2-4-dinitrobenzene [extracellular]
   Genes: SLCO1A2 and SLCO1B3
   Evidence: PMID 14579113, 11076396 Closed in the default model.

281. MAR06122
   HCO3- [cytosol] + prostaglandin E2 [extracellular] + S-glutathionyl-ethacrynic acid [cytosol] -> HCO3- [extracellular] + prostaglandin E2 [cytosol] + S-glutathionyl-ethacrynic acid [extracellular]
   Genes: SLCO1A2 and SLCO1B3
   Evidence: PMID 14579113, 11076396 Closed in the default model.

282. MAR06246
   prostaglandin E2 [extracellular] -> prostaglandin E2 [cytosol]
   Genes: SLC22A2 or SLC22A3 or SLCO2A1 or SLC22A1 or SLCO3A1
   Evidence: PMID 12883891, 12856180, 11023036, 1554704, 18021224, 4553030, 793184, 8725559, 8781017, 12739169 Closed in the default model.

283. MAR06103
   GSH [cytosol] + HCO3- [cytosol] + leukotriene C4 [extracellular] -> GSH [extracellular] + HCO3- [extracellular] + leukotriene C4 [cytosol]
   Genes: SLCO1B1
   Evidence: PMID 11076394, 11076396, 14579113 Closed in the default model.

284. MAR01082
   leukotriene C4 [cytosol] -> leukotriene C4 [extracellular]
   Genes: ABCC1
   Evidence: PMID 2753893, 10064732

285. MAR06126
   glutathionyl-leukotriene C4 [cytosol] + HCO3- [cytosol] + leukotriene C4 [extracellular] -> glutathionyl-leukotriene C4 [extracellular] + HCO3- [extracellular] + leukotriene C4 [cytosol]
   Genes: SLCO1B1
   Evidence: PMID 14579113, 11076396 Closed in the default model.

286. MAR06127
   HCO3- [cytosol] + leukotriene C4 [extracellular] + S-glutathionyl-2-4-dinitrobenzene [cytosol] -> HCO3- [extracellular] + leukotriene C4 [cytosol] + S-glutathionyl-2-4-dinitrobenzene [extracellular]
   Genes: SLCO1B1
   Evidence: PMID 14579113, 11076396 Closed in the default model.

287. MAR06128
   HCO3- [cytosol] + leukotriene C4 [extracellular] + S-glutathionyl-ethacrynic acid [cytosol] -> HCO3- [extracellular] + leukotriene C4 [cytosol] + S-glutathionyl-ethacrynic acid [extracellular]
   Genes: SLCO1B1
   Evidence: PMID 14579113, 11076396 Closed in the default model.

288. MAR08551
   HCO3- [cytosol] + leukotriene C4 [extracellular] -> HCO3- [extracellular] + leukotriene C4 [cytosol]
   Genes: SLCO1B3 or SLCO1B1

289. Leukotriene Transport by ABCa8 (MAR09893)
   ATP [cytosol] + H2O [cytosol] + leukotriene C4 [extracellular] -> ADP [cytosol] + H+ [cytosol] + leukotriene C4 [cytosol] + Pi [cytosol]
   Genes: ABCA8 Closed in the default model.

290. MAR06104
   bilirubin-bisglucuronoside [extracellular] + GSH [cytosol] + HCO3- [cytosol] -> bilirubin-bisglucuronoside [cytosol] + GSH [extracellular] + HCO3- [extracellular]
   Genes: SLCO1B1
   Evidence: PMID 11076394, 11076396, 14579113 Closed in the default model.

291. MAR06250
   bilirubin-bisglucuronoside [cytosol] -> bilirubin-bisglucuronoside [extracellular]
   Genes: SLC22A10
   Evidence: PMID 12883891, 12856180, 11023036, 1554704, 18021224, 4553030, 793184, 8725559, 8781017, 12739169 Closed in the default model.

292. MAR06136
   bilirubin-bisglucuronoside [extracellular] + glutathionyl-leukotriene C4 [cytosol] + HCO3- [cytosol] -> bilirubin-bisglucuronoside [cytosol] + glutathionyl-leukotriene C4 [extracellular] + HCO3- [extracellular]
   Genes: SLCO1B1
   Evidence: PMID 14579113, 11076396 Closed in the default model.

293. Glucuronidated Compound Transport (MAR00089)
   bilirubin-bisglucuronoside [cytosol] -> bilirubin-bisglucuronoside [endoplasmic reticulum] Closed in the default model.

294. MAR01895
   ATP [endoplasmic reticulum] + bilirubin-bisglucuronoside [endoplasmic reticulum] + H2O [endoplasmic reticulum] -> ADP [endoplasmic reticulum] + bilirubin-bisglucuronoside [extracellular] + H+ [endoplasmic reticulum] + Pi [endoplasmic reticulum]
   Genes: ABCC2 or ABCC1 or ABCC3
   Evidence: PMID 16983557, 16847695 Closed in the default model.

295. MAR06137
   bilirubin-bisglucuronoside [extracellular] + HCO3- [cytosol] + S-glutathionyl-2-4-dinitrobenzene [cytosol] -> bilirubin-bisglucuronoside [cytosol] + HCO3- [extracellular] + S-glutathionyl-2-4-dinitrobenzene [extracellular]
   Genes: SLCO1B1
   Evidence: PMID 14579113, 11076396 Closed in the default model.

296. MAR06138
   bilirubin-bisglucuronoside [extracellular] + HCO3- [cytosol] + S-glutathionyl-ethacrynic acid [cytosol] -> bilirubin-bisglucuronoside [cytosol] + HCO3- [extracellular] + S-glutathionyl-ethacrynic acid [extracellular]
   Genes: SLCO1B1
   Evidence: PMID 14579113, 11076396 Closed in the default model.

297. MAR08631
   bilirubin-bisglucuronoside [extracellular] + HCO3- [cytosol] -> bilirubin-bisglucuronoside [cytosol] + HCO3- [extracellular]
   Genes: SLCO1B1 Closed in the default model.

298. MAR06243
   serotonin [cytosol] -> serotonin [extracellular]
   Genes: SLC22A2 or SLC22A3 or SLC29A4 or SLC22A1
   Evidence: PMID 12883891 Closed in the default model.

299. MAR06244
   2 K+ [cytosol] + 2 Na+ [extracellular] + serotonin [extracellular] -> 2 K+ [extracellular] + 2 Na+ [cytosol] + serotonin [cytosol]
   Genes: SLC6A4

300. MAR09612
   Na+ [extracellular] + serotonin [extracellular] -> Na+ [cytosol] + serotonin [cytosol] Closed in the default model.

301. Serotonin Transport by Ent4 (MAR09905)
   H+ [extracellular] + serotonin [extracellular] -> H+ [cytosol] + serotonin [cytosol]
   Genes: SLC29A4 Closed in the default model.

302. MAR06241
   noradrenaline [cytosol] -> noradrenaline [extracellular]
   Genes: SLC22A2 or SLC22A3 or SLC29A4 or SLC22A1
   Evidence: PMID 12883891 Closed in the default model.

303. MAR06214
   GSH [cytosol] + HCO3- [cytosol] + noradrenaline [extracellular] -> GSH [extracellular] + HCO3- [extracellular] + noradrenaline [cytosol]
   Genes: SLCO1A2 and SLCO1B3
   Evidence: PMID 14579113 Closed in the default model.

304. MAR07637
   2 ATP [cytosol] + 2 H2O [cytosol] + 3 noradrenaline [cytosol] -> 2 ADP [cytosol] + 2 H+ [cytosol] + 3 noradrenaline [extracellular] + 2 Pi [cytosol]
   Genes: SLC18A1 or SLC18A2 Closed in the default model.

305. MAR06242
   2 Na+ [extracellular] + noradrenaline [extracellular] -> 2 Na+ [cytosol] + noradrenaline [cytosol]
   Genes: SLC6A2 or SLC6A3

306. Secretion of Noradrenaline  via Secretory Vesicle (ATP Driven) (MAR01555), EC 2.7.7.18
   ATP [cytosol] + H2O [cytosol] + noradrenaline [cytosol] -> ADP [cytosol] + H+ [cytosol] + noradrenaline [extracellular] + Pi [cytosol]
   Genes: SLC18A1 or SLC18A2
   Evidence: PMID 12827358, 15383652 Closed in the default model.

307. MAR09615
   Na+ [extracellular] + noradrenaline [extracellular] -> Na+ [cytosol] + noradrenaline [cytosol]
   Genes: SLC6A2 or SLC6A3 Closed in the default model.

308. MAR06530
   chloride [extracellular] + 2 sulfate [cytosol] -> chloride [cytosol] + 2 sulfate [extracellular]
   Genes: SLC26A6

309. MAR07699
   2 Na+ [extracellular] + sulfate [extracellular] -> 2 Na+ [cytosol] + sulfate [cytosol]
   Genes: SLC13A1 or SLC13A4 Closed in the default model.

310. MAR04863
   succinate [cytosol] + sulfate [mitochondria] <-> succinate [mitochondria] + sulfate [cytosol]
   Genes: SLC25A10
   Evidence: PMID 14598172, 10585886, 4424886, 4441366, 5099217, 8329439

311. MAR04864
   succinate [cytosol] + sulfite [mitochondria] <-> succinate [mitochondria] + sulfite [cytosol]
   Genes: SLC25A10
   Evidence: PMID 14598172, 10585886, 4424886, 4441366, 5099217, 8329439

312. MAR03951
   Na+ [cytosol] + sulfite [cytosol] <-> Na+ [extracellular] + sulfite [extracellular]

313. Transport of Methylmalonate, Antiport with Sulphite (MAR10363)
   methylmalonate [cytosol] + sulfite [extracellular] -> sulfite [cytosol] + methylmalonate [extracellular]
   Evidence: PMID 18213522 Closed in the default model.

314. Transport of Methylmalonate, Antiport with Thio-Sulphate (MAR10365)
   methylmalonate [cytosol] + thiosulfate [extracellular] <-> thiosulfate [cytosol] + methylmalonate [extracellular]
   Evidence: PMID 18213522

315. MAR06522
   malate [cytosol] + thiosulfate [mitochondria] <-> malate [mitochondria] + thiosulfate [cytosol]
   Genes: SLC25A10

316. MAR03949
   malate [mitochondria] + OAA [cytosol] -> malate [cytosol] + OAA [mitochondria] Closed in the default model.

317. MAR04865
   malate [cytosol] + Pi [mitochondria] -> malate [mitochondria] + Pi [cytosol]
   Genes: SLC25A10
   Evidence: PMID 14598172, 10585886, 4424886, 4441366, 5099217, 8329439

318. MAR04867
   malate [cytosol] + sulfate [mitochondria] <-> malate [mitochondria] + sulfate [cytosol]
   Genes: SLC25A10
   Evidence: PMID 14598172, 10585886, 4424886, 4441366, 5099217, 8329439

319. MAR04868
   malate [cytosol] + sulfite [mitochondria] <-> malate [mitochondria] + sulfite [cytosol]
   Genes: SLC25A10
   Evidence: PMID 14598172, 10585886, 4424886, 4441366, 5099217, 8329439